# Cardiolipin Biosynthesis CL(14:1(9Z)/16:0/20:0/20:1(11Z)) (PW011076)

Organism: Saccharomyces cerevisiae S288C
Source: YMDB

## Proteins
Probable 1-acyl-sn-glycerol-3-phosphate acyltransferase (SLC1, YDL052C, P33333); Glycerol-3-phosphate O-acyltransferase 1 (GPT1, YBL011W, P32784); Glycerol-3-phosphate O-acyltransferase 2 (GPT2, YKR067W, P36148); Lysophospholipid acyltransferase (ALE1, YOR175C, Q08548); CDP-diacylglycerol--glycerol-3-phosphate 3-phosphatidyltransferase (PGS1, YCL004W, P25578); Phosphatidate cytidylyltransferase (CDS1, YBR029C, P38221); Cardiolipin synthase (CRD1, YDL142C, Q07560); Lipase 5 (TGL5, YOR081C, Q12043); Lipase 4 (TGL4, YKR089C, P36165); Phosphatidylglycerophosphatase GEP4, mitochondrial (GEP4, YHR100C, P38812); Taz1p (N1NWI7); Cld1p (N1P9W4); Mitochondrial distribution and morphology protein 35 (MDM35, YKL053C-A, O60200); Mitochondrial distribution and morphology protein 10 (MDM10, YAL010C, P18409); Maintenance of mitochondrial morphology protein 1 (MMM1, YLL006W, P41800); Mitochondrial distribution and morphology protein 34 (MDM34, YGL219C, P53083); Phosphatidate cytidylyltransferase, mitochondrial (TAM41, YGR046W, P53230); Protein UPS1, mitochondrial (UPS1, YLR193C, Q05776); Lysophosphatidic acid:oleoyl-CoA acyltransferase 1 (LOA1, YPR139C, Q06508); Mitochondrial distribution and morphology protein 12 (MDM12, YOL009C, Q92328)

## Metabolites
Coenzyme A; Glycerol 3-phosphate; Pyrophosphate; LPA(16:0/0:0); Cytidine triphosphate; Palmityl-CoA; Dihydroxyacetone phosphate; Cytidine monophosphate; NADPH; NADP; hexadec-2-enoyl-CoA; palmitoyl-CoA; hydron; water; phosphate; PA(14:1(9Z)/16:0); PA(16:0/16:1(9Z)); CL(14:1(9Z)/16:0/20:0/20:1(11Z)); 1-MLCL(0:0/16:0/16:0/16:0); 2-MLCL(16:0/16:0/16:0/0:0); CDP-DG(14:1(9Z)/16:0); CDP-DG(20:0/20:1(11Z)); PGP(14:1(9Z)/16:0); PG(14:1(9Z)/16:0); Glycerone phosphate

## Reactions of these enzymes among the pathway's metabolites
1. PA(14:1(9Z)/16:0) + Hydrogen Ion + Cytidine triphosphate => Pyrophosphate + CDP-DG(14:1(9Z)/16:0); enzyme: Phosphatidate cytidylyltransferase (CDS1), Phosphatidate cytidylyltransferase, mitochondrial (TAM41)
2. CDP-DG(14:1(9Z)/16:0) + Glycerol 3-phosphate => PGP(14:1(9Z)/16:0) + Hydrogen Ion + Cytidine monophosphate; enzyme: CDP-diacylglycerol--glycerol-3-phosphate 3-phosphatidyltransferase (PGS1)
3. PGP(14:1(9Z)/16:0) + Water => Phosphate + PG(14:1(9Z)/16:0); enzyme: Phosphatidylglycerophosphatase GEP4, mitochondrial (GEP4)
4. PG(14:1(9Z)/16:0) + CDP-DG(20:0/20:1(11Z)) => Cytidine monophosphate + Hydrogen Ion + CL(14:1(9Z)/16:0/20:0/20:1(11Z)); enzyme: Cardiolipin synthase (CRD1)
5. CL(14:1(9Z)/16:0/20:0/20:1(11Z)) => 1-MLCL(0:0/16:0/16:0/16:0); enzyme: Cld1p (N1P9W4)
6. 2-MLCL(16:0/16:0/16:0/0:0) => CL(14:1(9Z)/16:0/20:0/20:1(11Z)); enzyme: Taz1p (N1NWI7)